One subsystem of GCF_019125695.1 (pascalaldo/bigg_models_data), a genome-scale metabolic model of an organism or community that the file does not name: 7 reactions and 6 genes.
The model file names no subsystems; reactions are grouped by the subsystem or pathway that their identifiers have in BiGG, VMH, KEGG or MetaCyc, so a group may be only a fragment of its pathway.

1. Fumarase, EC 4.2.1.2
   Fumarate + H2O <=> L-Malate  (cytosol)
   Genes: CLOINNGCF_019125695_17965
   Rhea 12460, 12461; KEGG R01082; MetaNetX MNXR99705

2. Malate dehydrogenase, EC 1.1.1.299, 1.1.1.37
   L-Malate + NAD+ <=> H+ + NADH + Oxaloacetate  (cytosol)
   Genes: CLOINNGCF_019125695_11490
   Rhea 21432, 21433; KEGG R00342; MetaNetX MNXR101439

3. Citrate synthase, EC 2.3.3.1, 2.3.3.16, 2.3.3.3
   Acetyl-CoA + H2O + Oxaloacetate => Citrate + CoA + H+  (cytosol)
   Genes: CLOINNGCF_019125695_03835 or CLOINNGCF_019125695_07745
   Rhea 16845, 16846; KEGG R00351; MetaNetX MNXR96920

4. Aconitate hydratase, EC 4.2.1.3
   Citrate <=> Isocitrate  (cytosol)
   Genes: CLOINNGCF_019125695_03830
   Rhea 10336, 10337; KEGG R01324; MetaNetX MNXR95384

5. Aconitase (half-reaction B, Isocitrate hydro-lyase), EC 4.2.1.3
   Cis-Aconitate + H2O <=> Isocitrate  (cytosol)
   Genes: CLOINNGCF_019125695_03830
   Rhea 22144, 22145; KEGG R01900; MetaNetX MNXR95387

6. Isocitrate dehydrogenase (NADP), EC 1.1.1.42
   Isocitrate + NADP+ <=> 2-Oxoglutarate + CO2 + NADPH  (cytosol)
   Genes: CLOINNGCF_019125695_03840
   Rhea 19629, 19630; KEGG R00267; MetaNetX MNXR100781

7. Aconitase (half-reaction A, Citrate hydro-lyase), EC 4.2.1.3
   Citrate <=> Cis-Aconitate + H2O  (cytosol)
   Genes: CLOINNGCF_019125695_03830
   Rhea 10228, 10229; KEGG R01325; MetaNetX MNXR95386

Genes: CLOINNGCF_019125695_03830, CLOINNGCF_019125695_03835, CLOINNGCF_019125695_07745, CLOINNGCF_019125695_17965, CLOINNGCF_019125695_03840, CLOINNGCF_019125695_11490

Subsystem: Citric Acid Cycle